# Carbon metabolism - Pseudomonas vanderleydeniana
KEGG pathway pvw01200
Organism: Pseudomonas vanderleydeniana (Prokaryotes > Bacteria > other Gammaproteobacteria > Pseudomonas)
Genes are placed on KEGG's reference pathway by orthology. The organism may not use every step.
Class: Pathway map

## Pentose phosphate pathway (Pentose phosphate cycle) (module M00004, complete in this genome)
1. beta-D-Glucose 6-phosphate => D-Glucono-1,5-lactone 6-phosphate. beta-D-Glucose 6-phosphate + NADP+ <=> D-Glucono-1,5-lactone 6-phosphate + NADPH + H+ (R02736, EC 1.1.1.363, 1.1.1.49). Catalysed by glucose-6-phosphate 1-dehydrogenase: zwf (HU752_023075), zwf (HU752_026400). Alternatively: beta-D-Glucose 6-phosphate + NAD+ <=> D-Glucono-1,5-lactone 6-phosphate + NADH + H+ (R10907, EC 1.1.1.363). Catalysed by glucose-6-phosphate 1-dehydrogenase: zwf.
2. D-Glucono-1,5-lactone 6-phosphate => 6-Phospho-D-gluconate. D-Glucono-1,5-lactone 6-phosphate + H2O <=> 6-Phospho-D-gluconate (R02035, EC 3.1.1.31). Catalysed by 6-phosphogluconolactonase: pgl (HU752_026395); 6-phosphogluconolactonase: HU752_011135, HU752_012265, HU752_015220.
3. 6-Phospho-D-gluconate => D-Ribulose 5-phosphate. 6-Phospho-D-gluconate + NADP+ <=> D-Ribulose 5-phosphate + CO2 + NADPH + H+ (R01528, EC 1.1.1.44). Catalysed by 6-phosphogluconate dehydrogenase: gnd (HU752_023080). Alternatively: 6-Phospho-D-gluconate + NAD+ <=> D-Ribulose 5-phosphate + CO2 + NADH + H+ (R10221, EC 1.1.1.343). Catalysed by 6-phosphogluconate dehydrogenase: gnd.
4. D-Ribulose 5-phosphate <=> D-Xylulose 5-phosphate (R01529, EC 5.1.3.1). Catalysed by ribulose-phosphate 3-epimerase: rpe (HU752_029615).
5. From the product of step 3: D-Ribulose 5-phosphate <=> D-Ribose 5-phosphate. D-Ribose 5-phosphate <=> D-Ribulose 5-phosphate (R01056, EC 5.3.1.6). Catalysed by ribose 5-phosphate isomerase A: rpiA (HU752_031015).
6. D-Ribose 5-phosphate + D-Xylulose 5-phosphate <=> Sedoheptulose 7-phosphate + D-Glyceraldehyde 3-phosphate. Sedoheptulose 7-phosphate + D-Glyceraldehyde 3-phosphate <=> D-Ribose 5-phosphate + D-Xylulose 5-phosphate (R01641, EC 2.2.1.1). Catalysed by transketolase: HU752_021690, HU752_021695, tkt (HU752_030460).
7. Sedoheptulose 7-phosphate + D-Glyceraldehyde 3-phosphate <=> D-Erythrose 4-phosphate + D-Fructose 6-phosphate (R08575, EC 2.2.1.2). Catalysed by transaldolase: tal (HU752_018385).
8. D-Erythrose 4-phosphate + D-Xylulose 5-phosphate <=> D-Fructose 6-phosphate + D-Glyceraldehyde 3-phosphate. D-Fructose 6-phosphate + D-Glyceraldehyde 3-phosphate <=> D-Erythrose 4-phosphate + D-Xylulose 5-phosphate (R01067, EC 2.2.1.1). Catalysed by transketolase: HU752_021690, HU752_021695, tkt.
9. D-Fructose 6-phosphate <=> alpha-D-Glucose 6-phosphate. alpha-D-Glucose 6-phosphate <=> D-Fructose 6-phosphate (R13199, EC 5.3.1.9). Catalysed by glucose-6-phosphate isomerase: pgi (HU752_028615).
10. alpha-D-Glucose 6-phosphate <=> beta-D-Glucose 6-phosphate (R02739, EC 5.3.1.9). Catalysed by glucose-6-phosphate isomerase: pgi.

## Citrate cycle (TCA cycle, Krebs cycle) (module M00009, complete in this genome)
1. Acetyl-CoA + Oxaloacetate <=> Citrate. Citrate + CoA <=> Acetyl-CoA + H2O + Oxaloacetate (R00351, EC 2.3.3.1, 2.3.3.5). Catalysed by citrate synthase: gltA (HU752_025320); 2-methylcitrate synthase: prpC (HU752_024930).
2. Citrate => Isocitrate. Citrate <=> cis-Aconitate + H2O (R01325, EC 4.2.1.3). Catalysed by aconitate hydratase 2 / 2-methylisocitrate dehydratase: acnB (HU752_010315); aconitate hydratase A / 2-methylisocitrate dehydratase: acnA (HU752_012260), acnA (HU752_023740). Then: Isocitrate <=> cis-Aconitate + H2O (R01900, EC 4.2.1.3). Catalysed by aconitate hydratase 2 / 2-methylisocitrate dehydratase: acnB; aconitate hydratase A / 2-methylisocitrate dehydratase: acnA. Alternatively: Citrate <=> Isocitrate (R01324, EC 4.2.1.3). Catalysed by aconitate hydratase 2 / 2-methylisocitrate dehydratase: acnB; aconitate hydratase A / 2-methylisocitrate dehydratase: acnA.
3. Isocitrate => 2-Oxoglutarate. Isocitrate + NADP+ <=> Oxalosuccinate + NADPH + H+ (R01899, EC 1.1.1.42). Catalysed by isocitrate dehydrogenase: icd (HU752_022780), HU752_022785. Then: Oxalosuccinate <=> 2-Oxoglutarate + CO2 (R00268, EC 1.1.1.42). Catalysed by isocitrate dehydrogenase: icd, HU752_022785. Alternatively: Isocitrate + NADP+ <=> 2-Oxoglutarate + CO2 + NADPH + H+ (R00267, EC 1.1.1.42). Catalysed by isocitrate dehydrogenase: icd, HU752_022785.
4. 2-Oxoglutarate + Enzyme N6-(lipoyl)lysine => [Dihydrolipoyllysine-residue succinyltransferase] S-succinyldihydrolipoyllysine. 2-Oxoglutarate + Thiamin diphosphate <=> 3-Carboxy-1-hydroxypropyl-ThPP + CO2 (R00621, EC 1.2.4.2). Catalysed by 2-oxoglutarate dehydrogenase E1 component: HU752_025295. Then: 3-Carboxy-1-hydroxypropyl-ThPP + Enzyme N6-(lipoyl)lysine <=> [Dihydrolipoyllysine-residue succinyltransferase] S-succinyldihydrolipoyllysine + Thiamin diphosphate (R03316, EC 1.2.4.2). Catalysed by 2-oxoglutarate dehydrogenase E1 component: HU752_025295. Alternatively: 2-Oxoglutarate + Enzyme N6-(lipoyl)lysine <=> [Dihydrolipoyllysine-residue succinyltransferase] S-succinyldihydrolipoyllysine + CO2 (R01700, EC 1.2.4.2). Catalysed by 2-oxoglutarate dehydrogenase E1 component: HU752_025295.
5. [Dihydrolipoyllysine-residue succinyltransferase] S-succinyldihydrolipoyllysine => Succinyl-CoA + Enzyme N6-(dihydrolipoyl)lysine. Succinyl-CoA + Enzyme N6-(dihydrolipoyl)lysine <=> CoA + [Dihydrolipoyllysine-residue succinyltransferase] S-succinyldihydrolipoyllysine (R02570, EC 2.3.1.61). Catalysed by 2-oxoglutarate dehydrogenase E2 component (dihydrolipoamide succinyltransferase): odhB (HU752_025290).
6. Enzyme N6-(dihydrolipoyl)lysine => Enzyme N6-(lipoyl)lysine. Enzyme N6-(dihydrolipoyl)lysine + NAD+ <=> Enzyme N6-(lipoyl)lysine + NADH + H+ (R07618, EC 1.8.1.4). Catalysed by dihydrolipoyl dehydrogenase: lpdA (HU752_000875), lpdA (HU752_021235), lpdA (HU752_025285).
7. Succinyl-CoA <=> Succinate. ATP + Succinate + CoA <=> ADP + Orthophosphate + Succinyl-CoA (R00405, EC 6.2.1.5). Catalysed by succinyl-CoA synthetase alpha subunit: sucD (HU752_025275); succinyl-CoA synthetase beta subunit: sucC (HU752_025280). Alternatively: Succinyl-CoA + Acetate <=> Acetyl-CoA + Succinate (R10343, EC 2.8.3.18). Catalysed by succinyl-CoA:acetate CoA-transferase: HU752_001600.
8. Succinate <=> Fumarate. Quinone + Succinate <=> Hydroquinone + Fumarate (R02164, EC 1.3.5.1). Catalysed by succinate dehydrogenase flavoprotein subunit: sdhA (HU752_025305); succinate dehydrogenase iron-sulfur subunit: HU752_025300; succinate dehydrogenase cytochrome b subunit: sdhC (HU752_025315); succinate dehydrogenase membrane anchor subunit: sdhD (HU752_025310).
9. Fumarate <=> (S)-Malate. (S)-Malate <=> Fumarate + H2O (R01082, EC 4.2.1.2). Catalysed by fumarate hydratase, class I: HU752_008090; fumarate hydratase, class II: HU752_009670, fumC (HU752_022630), HU752_027955.
10. (S)-Malate => Oxaloacetate. (S)-Malate + Quinone <=> Oxaloacetate + Hydroquinone (R00361, EC 1.1.5.4). Catalysed by malate dehydrogenase (quinone): mqo (HU752_005610), mqo (HU752_014565).

## Glycolysis, core module involving three-carbon compounds (module M00002, complete in this genome)
1. Glycerone phosphate <=> D-Glyceraldehyde 3-phosphate. D-Glyceraldehyde 3-phosphate <=> Glycerone phosphate (R01015, EC 5.3.1.1). Catalysed by triosephosphate isomerase (TIM): tpiA (HU752_028695).
2. D-Glyceraldehyde 3-phosphate <=> 3-Phospho-D-glyceroyl phosphate. D-Glyceraldehyde 3-phosphate + Orthophosphate + NAD+ <=> 3-Phospho-D-glyceroyl phosphate + NADH + H+ (R01061, EC 1.2.1.12). Catalysed by glyceraldehyde 3-phosphate dehydrogenase (phosphorylating): HU752_010250, gap (HU752_026470).
3. 3-Phospho-D-glyceroyl phosphate <=> 3-Phospho-D-glycerate. ATP + 3-Phospho-D-glycerate <=> ADP + 3-Phospho-D-glyceroyl phosphate (R01512, EC 2.7.2.3). Catalysed by phosphoglycerate kinase: HU752_030450.
4. 3-Phospho-D-glycerate <=> 2-Phospho-D-glycerate. 2-Phospho-D-glycerate <=> 3-Phospho-D-glycerate (R01518, EC 5.4.2.12). Catalysed by 2,3-bisphosphoglycerate-independent phosphoglycerate mutase: gpmI (HU752_002680).
5. 2-Phospho-D-glycerate <=> Phosphoenolpyruvate. 2-Phospho-D-glycerate <=> Phosphoenolpyruvate + H2O (R00658, EC 4.2.1.11). Catalysed by enolase 1/2/3: eno (HU752_007020).
6. Phosphoenolpyruvate => Pyruvate. ATP + Pyruvate <=> ADP + Phosphoenolpyruvate (R00200, EC 2.7.1.40). Catalysed by pyruvate kinase: pyk (HU752_008110), pyk (HU752_009385).

## Methylcitrate cycle (module M00982, complete in this genome)
1. Oxaloacetate + Propanoyl-CoA <=> 2-Methylcitrate. 2-Methylcitrate + CoA <=> Propanoyl-CoA + Oxaloacetate + H2O (R00931, EC 2.3.3.5). Catalysed by 2-methylcitrate synthase: prpC.
2. 2-Methylcitrate => 2-Methyl-trans-aconitate. 2-Methylcitrate <=> 2-Methyl-trans-aconitate + H2O (R11263, EC 4.2.1.117). Catalysed by 2-methylcitrate dehydratase (2-methyl-trans-aconitate forming): HU752_014970, acnD (HU752_024925).
3. 2-Methyl-trans-aconitate <=> (Z)-But-2-ene-1,2,3-tricarboxylate (R11264, EC 5.3.3.-). Catalysed by 2-methylaconitate isomerase: prpF (HU752_014965), prpF (HU752_024920).
4. (Z)-But-2-ene-1,2,3-tricarboxylate <=> (2S,3R)-3-Hydroxybutane-1,2,3-tricarboxylate. (2S,3R)-3-Hydroxybutane-1,2,3-tricarboxylate <=> (Z)-But-2-ene-1,2,3-tricarboxylate + H2O (R04425, EC 4.2.1.99). Catalysed by aconitate hydratase 2 / 2-methylisocitrate dehydratase: acnB; aconitate hydratase A / 2-methylisocitrate dehydratase: acnA.
5. (2S,3R)-3-Hydroxybutane-1,2,3-tricarboxylate <=> Succinate. (2S,3R)-3-Hydroxybutane-1,2,3-tricarboxylate <=> Pyruvate + Succinate (R00409, EC 4.1.3.30). Catalysed by isocitrate/methylisocitrate lyase: aceA (HU752_022825); methylisocitrate lyase: prpB (HU752_024935).
6. Succinate <=> Fumarate. Reaction R02164 (sdhA, HU752_025300, sdhC, sdhD), as in step 8 of module M00009.
7. Fumarate <=> (S)-Malate. Reaction R01082 (HU752_008090, HU752_009670, fumC, HU752_027955), as in step 9 of module M00009.
8. (S)-Malate => Oxaloacetate. Reaction R00361 (mqo), as in step 10 of module M00009.

## Entner-Doudoroff pathway, glucose-6P => glyceraldehyde-3P + pyruvate (module M00008, complete in this genome)
1. beta-D-Glucose 6-phosphate => D-Glucono-1,5-lactone 6-phosphate. Reaction R02736 (zwf), as in step 1 of module M00004.
2. D-Glucono-1,5-lactone 6-phosphate => 6-Phospho-D-gluconate. Reaction R02035 (pgl, HU752_011135, HU752_012265, HU752_015220), as in step 2 of module M00004.
3. 6-Phospho-D-gluconate => 2-Dehydro-3-deoxy-6-phospho-D-gluconate. 6-Phospho-D-gluconate <=> 2-Dehydro-3-deoxy-6-phospho-D-gluconate + H2O (R02036, EC 4.2.1.12). Catalysed by phosphogluconate dehydratase: edd (HU752_026465).
4. 2-Dehydro-3-deoxy-6-phospho-D-gluconate <=> D-Glyceraldehyde 3-phosphate + Pyruvate (R05605, EC 4.1.2.14). Catalysed by 2-dehydro-3-deoxyphosphogluconate aldolase / (4S)-4-hydroxy-2-oxoglutarate aldolase: HU752_026390.

## Glycine cleavage system (module M00621, complete in this genome)
1. Glycine + Lipoylprotein <=> [Protein]-S8-aminomethyldihydrolipoyllysine + CO2 (R03425, EC 1.4.4.2). Catalysed by glycine cleavage system P protein (glycine dehydrogenase): gcvP (HU752_007250), gcvP (HU752_031195).
2. [Protein]-S8-aminomethyldihydrolipoyllysine + Tetrahydrofolate <=> Dihydrolipoylprotein + 5,10-Methylenetetrahydrofolate + Ammonia (R04125, EC 2.1.2.10). Catalysed by glycine cleavage system T protein (aminomethyltransferase): gcvT (HU752_007240), gcvT (HU752_031210).
3. Dihydrolipoylprotein => Lipoylprotein. Dihydrolipoylprotein + NAD+ <=> Lipoylprotein + NADH + H+ (R03815, EC 1.8.1.4). Catalysed by dihydrolipoyl dehydrogenase: lpdA.
4. From the substrate of step 2: Glycine + Tetrahydrofolate => Ammonia + 5,10-Methylenetetrahydrofolate. Glycine + Tetrahydrofolate + NAD+ <=> 5,10-Methylenetetrahydrofolate + Ammonia + CO2 + NADH + H+ (R01221, EC 1.4.1.27). Catalysed by glycine cleavage system P protein (glycine dehydrogenase): gcvP; dihydrolipoyl dehydrogenase: lpdA; glycine cleavage system T protein (aminomethyltransferase): gcvT; glycine cleavage system H protein: gcvH (HU752_007255), gcvH (HU752_031205).

## Serine biosynthesis, glycerate-3P => serine (module M00020, complete in this genome)
1. 3-Phospho-D-glycerate => 3-Phosphonooxypyruvate. 3-Phospho-D-glycerate + NAD+ <=> 3-Phosphonooxypyruvate + NADH + H+ (R01513, EC 1.1.1.95). Catalysed by D-3-phosphoglycerate dehydrogenase / 2-oxoglutarate reductase: serA (HU752_031035).
2. 3-Phosphonooxypyruvate => O-Phospho-L-serine. O-Phospho-L-serine + 2-Oxoglutarate <=> 3-Phosphonooxypyruvate + L-Glutamate (R04173, EC 2.6.1.52). Catalysed by phosphoserine aminotransferase: serC (HU752_009745).
3. O-Phospho-L-serine => L-Serine. O-Phospho-L-serine + H2O <=> L-Serine + Orthophosphate (R00582, EC 3.1.3.3). Catalysed by phosphoserine phosphatase: serB (HU752_003540).

## Cysteine biosynthesis, serine => cysteine (module M00021, complete in this genome)
1. L-Serine => O-Acetyl-L-serine. L-Serine + Acetyl-CoA <=> O-Acetyl-L-serine + CoA (R00586, EC 2.3.1.30). Catalysed by serine O-acetyltransferase: HU752_002105, cysE (HU752_006280), HU752_008725.
2. O-Acetyl-L-serine + Hydrogen sulfide => L-Cysteine. O-Acetyl-L-serine + Hydrogen sulfide <=> L-Cysteine + Acetate (R00897, EC 2.5.1.47). Catalysed by cysteine synthase: cysK (HU752_008630), HU752_026600.

## Reductive pentose phosphate cycle (Calvin cycle) (module M00165, partly present)
1. CO2 + D-Ribulose 1,5-bisphosphate => 3-Phospho-D-glycerate. Reaction R00024. No gene is listed for this step.
2. 3-Phospho-D-glycerate <=> 3-Phospho-D-glyceroyl phosphate. Reaction R01512 (HU752_030450), as in step 3 of module M00002.
3. 3-Phospho-D-glyceroyl phosphate <=> D-Glyceraldehyde 3-phosphate. Reaction R01061 (HU752_010250, gap), as in step 2 of module M00002.
4. D-Glyceraldehyde 3-phosphate <=> Glycerone phosphate. Reaction R01015 (tpiA), as in step 1 of module M00002.
5. D-Glyceraldehyde 3-phosphate + Glycerone phosphate <=> D-Fructose 1,6-bisphosphate. D-Fructose 1,6-bisphosphate <=> Glycerone phosphate + D-Glyceraldehyde 3-phosphate (R01068, EC 4.1.2.13). Catalysed by fructose-bisphosphate aldolase, class II: fba (HU752_030440).
6. D-Fructose 1,6-bisphosphate => D-Fructose 6-phosphate. D-Fructose 1,6-bisphosphate + H2O <=> D-Fructose 6-phosphate + Orthophosphate (R00762, EC 3.1.3.11). Catalysed by fructose-1,6-bisphosphatase I: HU752_002770.
7. D-Fructose 6-phosphate + D-Glyceraldehyde 3-phosphate <=> D-Erythrose 4-phosphate + D-Xylulose 5-phosphate. Reaction R01067 (HU752_021690, HU752_021695, tkt), as in step 8 of module M00004.
8. D-Erythrose 4-phosphate + Glycerone phosphate => Sedoheptulose 1,7-bisphosphate. Sedoheptulose 1,7-bisphosphate <=> Glycerone phosphate + D-Erythrose 4-phosphate (R01829, EC 4.1.2.13). Catalysed by fructose-bisphosphate aldolase, class II: fba.
9. From the product of step 7: D-Erythrose 4-phosphate + D-Fructose 6-phosphate <=> Sedoheptulose 7-phosphate + D-Glyceraldehyde 3-phosphate. Reaction R08575 (tal), as in step 7 of module M00004.
10. From the product of step 8: Sedoheptulose 1,7-bisphosphate => Sedoheptulose 7-phosphate. Reaction R01845. No gene is listed for this step.
11. Sedoheptulose 7-phosphate + D-Glyceraldehyde 3-phosphate <=> D-Ribose 5-phosphate + D-Xylulose 5-phosphate. Reaction R01641 (HU752_021690, HU752_021695, tkt), as in step 6 of module M00004.
12. D-Ribose 5-phosphate <=> D-Ribulose 5-phosphate. Reaction R01056 (rpiA), as in step 5 of module M00004.
13. From the product of step 11: D-Xylulose 5-phosphate <=> D-Ribulose 5-phosphate. Reaction R01529 (rpe), as in step 4 of module M00004.
14. D-Ribulose 5-phosphate => D-Ribulose 1,5-bisphosphate. Reaction R01523. No gene is listed for this step.

## Formaldehyde assimilation, serine pathway (module M00346, partly present)
1. Glycine => L-Serine. 5,10-Methylenetetrahydrofolate + Glycine + H2O <=> Tetrahydrofolate + L-Serine (R00945, EC 2.1.2.1). Catalysed by glycine hydroxymethyltransferase: HU752_005070, HU752_030105.
2. L-Serine => Hydroxypyruvate. Reaction R00588. No gene is listed for this step.
3. Hydroxypyruvate => D-Glycerate. D-Glycerate + NAD+ <=> Hydroxypyruvate + NADH + H+ (R01388, EC 1.1.1.29). Catalysed by glycerate dehydrogenase: HU752_005675.
4. D-Glycerate => 2-Phospho-D-glycerate. D-Glycerate + ATP <=> 2-Phospho-D-glycerate + ADP (R08572, EC 2.7.1.165). Catalysed by glycerate 2-kinase: HU752_009390.
5. 2-Phospho-D-glycerate <=> Phosphoenolpyruvate. Reaction R00658 (eno), as in step 5 of module M00002.
6. Phosphoenolpyruvate => Oxaloacetate. Orthophosphate + Oxaloacetate <=> H2O + Phosphoenolpyruvate + CO2 (R00345, EC 4.1.1.31). Catalysed by phosphoenolpyruvate carboxylase: ppc (HU752_006775).
7. Oxaloacetate <=> (S)-Malate. Reaction R00342. No gene is listed for this step.
8. (S)-Malate => L-Malyl-CoA. Reaction R01256. No gene is listed for this step.
9. L-Malyl-CoA <=> Glyoxylate. Reaction R00473. No gene is listed for this step.
10. Glyoxylate => Glycine. Reaction R00588. No gene is listed for this step.

## Glyoxylate cycle (module M00012, partly present)
1. Acetyl-CoA + Oxaloacetate <=> Citrate. Reaction R00351 (gltA, prpC), as in step 1 of module M00009.
2. Citrate => cis-Aconitate. Reaction R01325 (acnB, acnA), as in step 2 of module M00009.
3. cis-Aconitate => Isocitrate. Reaction R01900 (acnB, acnA), as in step 2 of module M00009.
4. Isocitrate => Glyoxylate. Isocitrate <=> Succinate + Glyoxylate (R00479, EC 4.1.3.1). Catalysed by isocitrate/methylisocitrate lyase: aceA.
5. Acetyl-CoA + Glyoxylate <=> (S)-Malate. (S)-Malate + CoA <=> Acetyl-CoA + H2O + Glyoxylate (R00472, EC 2.3.3.9). Catalysed by malate synthase: HU752_013635, HU752_029930.
6. (S)-Malate <=> Oxaloacetate. Reaction R00342. No gene is listed for this step.

## Further reactions
  Acetyl-CoA => Malonyl-CoA. ATP + Acetyl-CoA + HCO3- <=> ADP + Orthophosphate + Malonyl-CoA (R00742, EC 6.4.1.2). Catalysed by acetyl-CoA carboxylase, biotin carboxylase subunit: accC (HU752_004050); acetyl-CoA carboxylase carboxyl transferase subunit alpha: HU752_007000; acetyl-CoA carboxylase carboxyl transferase subunit beta: accD (HU752_010975); acetyl-CoA carboxylase biotin carboxyl carrier protein: accB (HU752_004055).
  3-Hydroxypropionyl-CoA => Propenoyl-CoA. 3-Hydroxypropionyl-CoA <=> Propenoyl-CoA + H2O (R03045, EC 4.2.1.17). Catalysed by 3-hydroxyacyl-CoA dehydrogenase / enoyl-CoA hydratase / 3-hydroxybutyryl-CoA epimerase: HU752_024245; 3-hydroxyacyl-CoA dehydrogenase / enoyl-CoA hydratase / 3-hydroxybutyryl-CoA epimerase / enoyl-CoA isomerase: fadB (HU752_010185).
  Propenoyl-CoA => Propanoyl-CoA. Propanoyl-CoA + NADP+ <=> Propenoyl-CoA + NADPH + H+ (R00919, EC 1.3.1.84). Catalysed by acryloyl-coenzyme A reductase: HU752_019175.
  (S)-Methylmalonyl-CoA => (R)-Methylmalonyl-CoA. (R)-Methylmalonyl-CoA <=> (S)-Methylmalonyl-CoA (R02765, EC 5.1.99.1). Catalysed by methylmalonyl-CoA/ethylmalonyl-CoA epimerase: HU752_014500.
  Crotonoyl-CoA <=> (S)-3-Hydroxybutanoyl-CoA. (S)-3-Hydroxybutanoyl-CoA <=> Crotonoyl-CoA + H2O (R03026, EC 4.2.1.17). Catalysed by 3-hydroxyacyl-CoA dehydrogenase / enoyl-CoA hydratase / 3-hydroxybutyryl-CoA epimerase: HU752_024245; 3-hydroxyacyl-CoA dehydrogenase / enoyl-CoA hydratase / 3-hydroxybutyryl-CoA epimerase / enoyl-CoA isomerase: fadB.
  (S)-3-Hydroxybutanoyl-CoA <=> Acetoacetyl-CoA. (S)-3-Hydroxybutanoyl-CoA + NAD+ <=> Acetoacetyl-CoA + NADH + H+ (R01975, EC 1.1.1.35). Catalysed by 3-hydroxyacyl-CoA dehydrogenase / enoyl-CoA hydratase / 3-hydroxybutyryl-CoA epimerase: HU752_024245; 3-hydroxyacyl-CoA dehydrogenase / enoyl-CoA hydratase / 3-hydroxybutyryl-CoA epimerase / enoyl-CoA isomerase: fadB.
  Acetoacetyl-CoA <=> Acetyl-CoA. 2 Acetyl-CoA <=> CoA + Acetoacetyl-CoA (R00238, EC 2.3.1.9). Catalysed by acetyl-CoA C-acetyltransferase: HU752_004210, HU752_014240, HU752_014280, HU752_014335, HU752_017285, HU752_024250.
  Pyruvate => Phosphoenolpyruvate. ATP + Pyruvate + H2O <=> AMP + Phosphoenolpyruvate + Orthophosphate (R00199, EC 2.7.9.2). Catalysed by pyruvate, water dikinase: ppsA (HU752_024910).
  (R)-3-Hydroxybutanoyl-CoA <=> Crotonoyl-CoA. (R)-3-Hydroxybutanoyl-CoA <=> Crotonoyl-CoA + H2O (R03027, EC 4.2.1.55). Catalysed by 3-hydroxybutyryl-CoA dehydratase: HU752_026370.
  (2S)-Ethylmalonyl-CoA <=> (2R)-Ethylmalonyl-CoA (R09979, EC 5.1.99.1). Catalysed by methylmalonyl-CoA/ethylmalonyl-CoA epimerase: HU752_014500.
  Pyruvate => Oxaloacetate. ATP + Pyruvate + HCO3- <=> ADP + Orthophosphate + Oxaloacetate (R00344, EC 6.4.1.1). Catalysed by pyruvate carboxylase subunit A: HU752_000665; pyruvate carboxylase subunit B: oadA (HU752_000660).
  alpha-D-Glucose => alpha-D-Glucose 6-phosphate. ATP + alpha-D-Glucose <=> ADP + alpha-D-Glucose 6-phosphate (R01786, EC 2.7.1.2). Catalysed by glucokinase: HU752_026460.
  Hydrogen peroxide => Oxygen. 2 Hydrogen peroxide <=> Oxygen + 2 H2O (R00009, EC 1.11.1.6). Catalysed by catalase: katE (HU752_001410), katB (HU752_005015), HU752_010635, HU752_011580, HU752_029255.
  Acetyl phosphate <=> Acetyl-CoA. Acetyl-CoA + Orthophosphate <=> CoA + Acetyl phosphate (R00230, EC 2.3.1.8). Catalysed by phosphate acetyltransferase: pta (HU752_027815).
  Acetate => Acetyl-CoA. ATP + Acetate + CoA <=> AMP + Diphosphate + Acetyl-CoA (R00235, EC 6.2.1.1). Catalysed by acetyl-CoA synthetase: HU752_014230, acs (HU752_026120), acs (HU752_028620).
  10-Formyltetrahydrofolate => 5,10-Methenyltetrahydrofolate. 5,10-Methenyltetrahydrofolate + H2O <=> 10-Formyltetrahydrofolate + H+ (R01655, EC 3.5.4.9). Catalysed by methylenetetrahydrofolate dehydrogenase (NADP+) / methenyltetrahydrofolate cyclohydrolase: folD (HU752_010385), folD (HU752_013930), folD (HU752_021870).
  5,10-Methenyltetrahydrofolate => 5,10-Methylenetetrahydrofolate. 5,10-Methylenetetrahydrofolate + NADP+ <=> 5,10-Methenyltetrahydrofolate + NADPH (R01220, EC 1.5.1.5). Catalysed by methylenetetrahydrofolate dehydrogenase (NADP+) / methenyltetrahydrofolate cyclohydrolase: folD.
  5,10-Methylenetetrahydrofolate => 5-Methyltetrahydrofolate. 5-Methyltetrahydrofolate + NAD+ <=> 5,10-Methylenetetrahydrofolate + NADH + H+ (R07168, EC 1.5.1.54). Catalysed by methylenetetrahydrofolate reductase (NADH): HU752_015225, metF (HU752_030525).
  Propanoyl-CoA => Propenoyl-CoA. Electron-transferring flavoprotein + Propanoyl-CoA <=> Reduced electron-transferring flavoprotein + Propenoyl-CoA (R04432, EC 1.3.8.1). Catalysed by butyryl-CoA dehydrogenase: HU752_014245.
  3-Oxopropanoate => Acetyl-CoA. 3-Oxopropanoate + CoA + NAD+ <=> Acetyl-CoA + CO2 + NADH + H+ (R00705, EC 1.2.1.18, 1.2.1.27). Catalysed by malonate-semialdehyde dehydrogenase (acetylating) / methylmalonate-semialdehyde dehydrogenase: HU752_004325, HU752_004410, HU752_012900, HU752_022200.
  3-Oxopropanoate => Acetyl-CoA. 3-Oxopropanoate + CoA + NADP+ <=> Acetyl-CoA + CO2 + NADPH + H+ (R00706, EC 1.2.1.18). Catalysed by malonate-semialdehyde dehydrogenase (acetylating) / methylmalonate-semialdehyde dehydrogenase: HU752_004325, HU752_004410, HU752_012900, HU752_022200.
  2-Dehydro-3-deoxy-D-gluconate => 2-Dehydro-3-deoxy-6-phospho-D-gluconate. ATP + 2-Dehydro-3-deoxy-D-gluconate <=> ADP + 2-Dehydro-3-deoxy-6-phospho-D-gluconate (R01541, EC 2.7.1.45). Catalysed by 2-dehydro-3-deoxygluconokinase: HU752_017760.
  Oxaloacetate => Phosphoenolpyruvate. ATP + Oxaloacetate <=> ADP + Phosphoenolpyruvate + CO2 (R00341, EC 4.1.1.49). Catalysed by phosphoenolpyruvate carboxykinase (ATP): HU752_031080.
  (S)-Malate <=> Pyruvate + CO2. (S)-Malate + NADP+ <=> Pyruvate + CO2 + NADPH + H+ (R00216, EC 1.1.1.40). Catalysed by malate dehydrogenase (oxaloacetate-decarboxylating)(NADP+): HU752_003010.
  D-Ribose 5-phosphate <=> 5-Phospho-alpha-D-ribose 1-diphosphate. ATP + D-Ribose 5-phosphate <=> AMP + 5-Phospho-alpha-D-ribose 1-diphosphate (R01049, EC 2.7.6.1). Catalysed by ribose-phosphate pyrophosphokinase: HU752_028185.
  Pyruvate => Acetyl-CoA. Pyruvate + CoA + NAD+ <=> Acetyl-CoA + CO2 + NADH + H+ (R00209, EC 1.2.1.104). Catalysed by pyruvate dehydrogenase E1 component: aceE (HU752_003335), aceE (HU752_011040); dihydrolipoyl dehydrogenase: lpdA; pyruvate dehydrogenase E2 component (dihydrolipoyllysine-residue acetyltransferase): aceF (HU752_003330), HU752_013800.
  Crotonoyl-CoA => Butanoyl-CoA. Butanoyl-CoA + NAD+ <=> Crotonoyl-CoA + NADH + H+ (R01171, EC 1.3.1.44). Catalysed by enoyl-[acyl-carrier protein] reductase / trans-2-enoyl-CoA reductase (NAD+): HU752_018595.
  Butanoyl-CoA => Crotonoyl-CoA. Butanoyl-CoA + FAD <=> FADH2 + Crotonoyl-CoA (R01175, EC 1.3.8.1). Catalysed by butyryl-CoA dehydrogenase: HU752_014245.
  (S)-3-Hydroxybutanoyl-CoA <=> Acetoacetyl-CoA. (S)-3-Hydroxybutanoyl-CoA + NADP+ <=> Acetoacetyl-CoA + NADPH + H+ (R01976, EC 1.1.1.157). Catalysed by 3-hydroxybutyryl-CoA dehydrogenase: HU752_014275.
  D-Glyceraldehyde 3-phosphate => 3-Phospho-D-glycerate. D-Glyceraldehyde 3-phosphate + NADP+ + H2O <=> 3-Phospho-D-glycerate + NADPH + H+ (R01058, EC 1.2.1.9). Catalysed by glyceraldehyde-3-phosphate dehydrogenase (NADP+): HU752_012235.
  2-Oxoglutarate => Succinyl-CoA. 2-Oxoglutarate + CoA + NAD+ <=> Succinyl-CoA + CO2 + NADH + H+ (R08549, EC 1.2.1.105). Catalysed by 2-oxoglutarate dehydrogenase E1 component: HU752_025295; dihydrolipoyl dehydrogenase: lpdA; 2-oxoglutarate dehydrogenase E2 component (dihydrolipoamide succinyltransferase): odhB.
  alpha-D-Glucose 6-phosphate <=> beta-D-Fructose 6-phosphate (R02740, EC 5.3.1.9). Catalysed by glucose-6-phosphate isomerase: pgi.
  L-Serine => Ammonia + Pyruvate. L-Serine <=> Pyruvate + Ammonia (R00220, EC 4.3.1.17, 4.3.1.19). Catalysed by L-serine dehydratase: HU752_007245, HU752_030325; threonine dehydratase: ilvA (HU752_017520), ilvA (HU752_031010).
  Ammonia => Carbamoyl phosphate. ATP + Ammonia + HCO3- <=> ADP + Carbamoyl phosphate + H2O (R00150, EC 2.7.2.2). Catalysed by carbamate kinase: arcC (HU752_007270).
  Formate => CO2. Formate + NAD+ <=> H+ + CO2 + NADH (R00519, EC 1.17.1.9). Catalysed by formate dehydrogenase major subunit: fdhF (HU752_006205), fdnG (HU752_029180); formate dehydrogenase iron-sulfur subunit: HU752_006210, fdxH (HU752_029175); formate dehydrogenase subunit delta: HU752_006200; formate dehydrogenase subunit gamma: HU752_006215, HU752_029170.
  D-Gluconic acid => 6-Phospho-D-gluconate. ATP + D-Gluconic acid <=> ADP + 6-Phospho-D-gluconate (R01737, EC 2.7.1.12). Catalysed by gluconokinase: HU752_026275.
  Formaldehyde => Formate. S-Formylglutathione + H2O <=> Formate + Glutathione (R00527, EC 3.1.2.12). Catalysed by S-formylglutathione hydrolase: fghA (HU752_007045).
  Formaldehyde => Formate. Formaldehyde + NAD+ + H2O <=> Formate + NADH + H+ (R00604, EC 1.2.1.46). Catalysed by glutathione-independent formaldehyde dehydrogenase: fdhA (HU752_030075).
  Formaldehyde => Formate. S-(Hydroxymethyl)glutathione + NAD+ <=> S-Formylglutathione + NADH + H+ (R06983, EC 1.1.1.284). Catalysed by S-(hydroxymethyl)glutathione dehydrogenase / alcohol dehydrogenase: HU752_007040.
  D-Glucono-1,5-lactone => D-Gluconic acid. D-Glucono-1,5-lactone + H2O <=> D-Gluconic acid (R01519, EC 3.1.1.17). Catalysed by gluconolactonase: HU752_022150.

## Modules complete in this genome
  Serine biosynthesis, glycerate-3P => serine (M00020)
  Cysteine biosynthesis, serine => cysteine (M00021)
  Citrate cycle, first carbon oxidation, oxaloacetate => 2-oxoglutarate (M00010)
  Citrate cycle, second carbon oxidation, 2-oxoglutarate => oxaloacetate (M00011)
  Glycolysis, core module involving three-carbon compounds (M00002)
  Pentose phosphate pathway (Pentose phosphate cycle) (M00004)
  PRPP biosynthesis, ribose-5P => PRPP (M00005)
  Pentose phosphate pathway, oxidative phase, glucose-6P => ribulose-5P (M00006)
  Pentose phosphate pathway, non-oxidative phase, fructose-6P => ribose-5P (M00007)
  Entner-Doudoroff pathway, glucose-6P => glyceraldehyde-3P + pyruvate (M00008)
  Citrate cycle (TCA cycle, Krebs cycle) (M00009)
  Glycine cleavage system (M00621)
  Pyruvate oxidation, pyruvate => acetyl-CoA (M00307)
  Methylcitrate cycle (M00982)
